One subsystem of MIT1002_MajorityRule_SEED_model (C-CoMP-STC/GEM-mit1002), a genome-scale metabolic model of Alteromonas macleodii: 15 reactions and 15 genes.
The model file names no subsystems; reactions are grouped by the subsystem or pathway that their identifiers have in BiGG, VMH, KEGG or MetaCyc, so a group may be only a fragment of its pathway.

1. pyruvate pyruvate acetaldehydetransferase decarboxylating, EC 2.2.1.6
   CO2 + ALCTT <-> 2 Pyruvate + H+  (cytosol_0)
   Genes: MIT1002_03780

2. ATP:pantothenate 4'-phosphotransferase, EC 2.7.1.33
   ATP + PAN -> ADP + H+ + 4-phosphopantothenate  (cytosol_0)
   Genes: MIT1002_03538 or MIT1002_02227

3. 4 Phosphopantothenate L cysteine ligase, EC 6.3.2.5
   CTP + L-Cysteine + 4-phosphopantothenate -> PPi + CMP + 2 H+ + (R)-4'-Phosphopantothenoyl-L-cysteine  (cytosol_0)
   Genes: MIT1002_00048

4. N-[(R)-4'-Phosphopantothenoyl]-L-cysteine carboxy-lyase, EC 4.1.1.36
   H+ + (R)-4'-Phosphopantothenoyl-L-cysteine -> CO2 + Phosphopantetheine  (cytosol_0)
   Genes: MIT1002_00048

5. ATP:pantetheine-4'-phosphate adenylyltransferase, EC 2.7.7.3
   ATP + Phosphopantetheine -> PPi + Dephospho-CoA  (cytosol_0)
   Genes: MIT1002_00058

6. ATP:dephospho-CoA 3'-phosphotransferase, EC 2.7.1.24
   ATP + Dephospho-CoA -> ADP + CoA + H+  (cytosol_0)
   Genes: MIT1002_03012

7. Dephospho-CoA nucleotidohydrolase, EC 3.6.1.9
   H2O + Dephospho-CoA <-> AMP + 2 H+ + Phosphopantetheine  (cytosol_0)
   Genes: MIT1002_00223

8. ATP:pantothenate 4'-phosphotransferase, EC 2.7.1.33
   ATP + N-Pantothenoylcysteine -> ADP + H+ + (R)-4'-Phosphopantothenoyl-L-cysteine  (cytosol_0)
   Genes: MIT1002_03538 or MIT1002_02227

9. Pantoate NADP plus 2 oxidoreductase, EC 1.1.1.169
   NADP + Pantoate <-> NADPH + H+ + 2-Dehydropantoate  (cytosol_0)
   Genes: MIT1002_01348 or MIT1002_02079 or MIT1002_01217

10. 5 10 Methylenetetrahydrofolate 3 methyl 2 oxobutanoate hydroxymethyltransferase, EC 2.1.2.11
   H2O + 3-Methyl-2-oxobutanoate + 5-10-Methylenetetrahydrofolate <-> Tetrahydrofolate + 2-Dehydropantoate  (cytosol_0)
   Genes: MIT1002_03694

11. ATP:pantothenate 4'-phosphotransferase, EC 2.7.1.33, 2.7.1.34
   ATP + Pantetheine -> ADP + H+ + Phosphopantetheine  (cytosol_0)
   Genes: MIT1002_02227

12. 2,3-Dihydroxy-3-methylbutanoate:NADP+ oxidoreductase (isomerizing), EC 1.1.1.86
   NADPH + H+ + ALCTT <-> NADP + 2,3-Dihydroxy-isovalerate  (cytosol_0)
   Genes: MIT1002_04045

13. 2,3-Dihydroxy-3-methylbutanoate hydro-lyase, EC 4.2.1.9
   2,3-Dihydroxy-isovalerate -> H2O + 3-Methyl-2-oxobutanoate  (cytosol_0)
   Genes: MIT1002_04041

14. [Acyl-carrier-protein] 4'-pantetheine-phosphohydrolase, EC 3.1.4.14
   H2O + ACP -> 2 H+ + Phosphopantetheine + apo-ACP  (cytosol_0)
   Genes: MIT1002_02519

15. CoA:apo-[acyl-carrier-protein] pantetheinephosphotransferase, EC 2.7.8.-, 2.7.8.7
   CoA + apo-ACP <-> Adenosine 3-5-bisphosphate + ACP  (cytosol_0)
   Genes: MIT1002_00792

Subsystem: Pantothenate and CoA biosynthesis